One subsystem of EMBL GEMs Fulvimarina pelagi HTCC2506, a genome-scale metabolic model of Fulvimarina pelagi HTCC2506: 5 reactions and 3 genes.
The model file names no subsystems; reactions are grouped by the subsystem or pathway that their identifiers have in BiGG, VMH, KEGG or MetaCyc, so a group may be only a fragment of its pathway.

reaction | equation | compartment | EC | gene rule | PMID
Nicotinate-mononucleotide adenylyltransferase | ATP + Deamino-NAD+ + L-Glutamine + H2O → AMP + L-Glutamate + H+ + NAD+ + Diphosphate | cytosol | 6.3.5.1 | WP_007066819.1 | -
Nicotinamide ribonucleotide phosphohydrolase | H2O + NMN → Phosphate + N Ribosylnicotinamide C11H15N2O5 | cytosol | 3.1.3.5 | WP_007065331.1 or WP_007067633.1 | -
Purine nucleoside phosphorylase | Phosphate + N Ribosylnicotinamide C11H15N2O5 ⇌ H+ + Nicotinamide + Alpha-D-Ribose 1-phosphate | cytosol | 2.4.2.1 | - | -
Nucleotide phosphatase | H+ + Nicotinate + Alpha-D-Ribose 1-phosphate → Phosphate + Nicotinate D-ribonucleoside | cytosol | 2.4.2.1 | - | -
Nicotinate D-ribonucleotide synthase (ATP) | ATP + Nicotinate D-ribonucleoside → ADP + H+ + Nicotinate D-ribonucleotide | cytosol | 2.7.1.173 | WP_007065331.1 or WP_007067633.1 | -

Subsystem: NAD Metabolism